Cardiolipin Biosynthesis CL(12:0/a-13:0/16:0/a-17:0) (SMP0191717, PW193409)

Organism: Homo sapiens
Category: Metabolite Pathway / Metabolic

Summary
Cardiolipin (CL) is an important component of the inner mitochondrial membrane where it constitutes about 20% of the total lipid composition. It is essential for the optimal function of numerous enzymes that are involved in mitochondrial energy metabolism (Wikipedia). Cardiolipin biosynthesis occurs mainly in the mitochondria, but there also exists an alternative synthesis route for CDP-diacylglycerol that takes place in the endoplasmic reticulum. This second route may supplement this pathway. All membrane-localized enzymes are coloured dark green in the image. First, dihydroxyacetone phosphate (or glycerone phosphate) from glycolysis is used by the cytosolic enzyme glycerol-3-phosphate dehydrogenase [NAD(+)] to synthesize sn-glycerol 3-phosphate. Second, the mitochondrial outer membrane enzyme glycerol-3-phosphate acyltransferase esterifies an acyl-group to the sn-1 position of sn-glycerol 3-phosphate to form 1-acyl-sn-glycerol 3-phosphate (lysophosphatidic acid or LPA). Third, the enzyme 1-acyl-sn-glycerol-3-phosphate acyltransferase converts LPA into phosphatidic acid (PA or 1,2-diacyl-sn-glycerol 3-phosphate) by esterifying an acyl-group to the sn-2 position of the glycerol backbone. PA is then transferred to the inner mitochondrial membrane to continue cardiolipin synthesis. Fourth, magnesium-dependent phosphatidate cytidylyltransferase catalyzes the conversion of PA into CDP-diacylglycerol. Fifth, CDP-diacylglycerol--glycerol-3-phosphate 3-phosphatidyltransferase synthesizes phosphatidylglycerophosphate (PGP). Sixth, phosphatidylglycerophosphatase and protein-tyrosine phosphatase dephosphorylates PGP to form phosphatidylglycerol (PG). Last, cardiolipin synthase catalyzes the synthesis of cardiolipin by transferring a phosphatidyl group from a second CDP-diacylglycerol to PG. It requires a divalent metal cation cofactor.

Proteins
Glycerol-3-phosphate dehydrogenase [NAD(+)], cytoplasmic (GPD1, P21695); 1-Acyl-sn-glycerol-3-phosphate acyltransferase epsilon (AGPAT5, Q9NUQ2); Phosphatidate cytidylyltransferase 2 (CDS2, O95674); CDP-diacylglycerol--glycerol-3-phosphate 3-phosphatidyltransferase, mitochondrial (PGS1, Q32NB8); Phosphatidylglycerophosphatase and protein-tyrosine phosphatase 1 (PTPMT1, Q8WUK0); Cardiolipin synthase (CRLS1, Q9UJA2); Glycerol-3-phosphate acyltransferase

Genes in the diagram
GPAM

Metabolites
Anteisotridecanoyl-CoA; Coenzyme A; Cytidine monophosphate; Cytidine triphosphate; Dihydroxyacetone phosphate; Glycerol 3-phosphate; Hydrogen Ion; Lauroyl-CoA; LysoPA(12:0/0:0); NAD; NADH; PG(16:0/16:0); Phosphate; Pyrophosphate; Water

Reactions among these elements
1. Dihydroxyacetone phosphate + NADH => Glycerol 3-phosphate + NAD; catalyst: Glycerol-3-phosphate dehydrogenase [NAD(+)], cytoplasmic (GPD1)
2. Lauroyl-CoA + Glycerol 3-phosphate => Coenzyme A + LysoPA(12:0/0:0); catalyst: Glycerol-3-phosphate acyltransferase (GPAM), glycerol-3-phosphate acyltransferase

References
PMID 16678169, PMID 21173190, PMID 22409430, PMID 18238778, PMID 16460752, PMID 24549054, PMID 7772607, PMID 14702039, PMID 17974005